One subsystem of KBase model GCF_000012905.2, a genome-scale metabolic model of Cereibacter sphaeroides 2.4.1: 63 reactions and 47 genes.
The model file names no subsystems; reactions are grouped by the subsystem or pathway that their identifiers have in BiGG, VMH, KEGG or MetaCyc, so a group may be only a fragment of its pathway.

- H2O + Guanosine 3',5'-bis(diphosphate) => PPi + GDP in the cytosol. guanosine-3',5'-bis(diphosphate) 3'-diphosphohydrolase (EC 3.1.7.2), encoded by RSP_1670. KEGG R00336.
- H2O + 2 H+ + Ureidoglycolate => CO2 + 2 NH3 + Glyoxalate in the cytosol. (S)-ureidoglycolate amidohydrolase (decarboxylating) (EC 3.5.1.116, 3.5.3.19), encoded by RSP_1552. KEGG R00469.
- ATP + AMP + H+ <=> 2 ADP in the cytosol. ATP:AMP phosphotransferase (EC 2.7.4.3), encoded by RSP_1736 and RSP_0578. KEGG R00127.
- H2O + AMP <=> ribose-5-phosphate + Adenine in the cytosol. AMP phosphoribohydrolase (EC 3.2.2.4), encoded by RSP_1387. KEGG R00182.
- H2O + H+ + Adenine => NH3 + HYXN in the cytosol. Adenine aminohydrolase (EC 3.5.4.2), encoded by RSP_0985. KEGG R01244.
- PRPP + HYXN => PPi + H+ + IMP in the cytosol. IMP:diphosphate phospho-D-ribosyltransferase (EC 2.4.2.8), encoded by RSP_2786. KEGG R01132.
- GTP + L-Aspartate + IMP => Phosphate + GDP + 2 H+ + Adenylosuccinate in the cytosol. IMP:L-aspartate ligase (GDP-forming) (EC 6.3.4.4), encoded by RSP_0366. KEGG R01135.
- Adenylosuccinate <=> AMP + Fumarate in the cytosol. N6-(1,2-dicarboxyethyl)AMP AMP-lyase (fumarate-forming) (EC 4.3.2.2), encoded by RSP_2221. KEGG R01083.
- SAICAR <=> H+ + Fumarate + AICAR in the cytosol. 1-(5'-Phosphoribosyl)-5-amino-4-(N-succinocarboxamide)-imidazole AMP-lyase (EC 4.3.2.2), encoded by RSP_2221. KEGG R04559.
- 10-Formyltetrahydrofolate + AICAR <=> Tetrahydrofolate + FAICAR in the cytosol. 10-Formyltetrahydrofolate:5'-phosphoribosyl-5-amino-4-imidazolecarboxamide formyltransferase (EC 2.1.2.3), encoded by RSP_1100. KEGG R04560.
- 10-Formyltetrahydrofolate + GAR <=> H+ + Tetrahydrofolate + N-Formyl-GAR in the cytosol. 10-Formyltetrahydrofolate:5'-phosphoribosylglycinamide formyltransferase (EC 2.1.2.2), encoded by RSP_1970. KEGG R04325.
- H2O + ATP + L-Glutamine + N-Formyl-GAR => ADP + Phosphate + L-Glutamate + H+ + 5'-Phosphoribosylformylglycinamidine in the cytosol. 5'-Phosphoribosylformylglycinamide:L-glutamine amido-ligase (ADP-forming) (EC 6.3.5.3), encoded by RSP_2127 and RSP_2128 and RSP_2951. KEGG R04463.
- ATP + 5'-Phosphoribosylformylglycinamidine <=> ADP + Phosphate + H+ + AIR in the cytosol. 2-(Formamido)-N1-(5-phosphoribosyl)acetamidine cyclo-ligase (ADP-forming) (EC 6.3.3.1), encoded by RSP_1969. KEGG R04208.
- H2O + IMP <=> FAICAR in the cytosol. IMP 1,2-hydrolase (decyclizing) (EC 2.1.2.3, 3.5.4.10), encoded by RSP_1100. KEGG R01127.
- H2O + IMP => Phosphate + Inosine in the cytosol. Inosine 5'-monophosphate phosphohydrolase (EC 3.1.3.5, 3.1.3.99), encoded by RSP_0955. KEGG R01126.
- Phosphate + Inosine <=> HYXN + Ribose 1-phosphate in the cytosol. inosine:phosphate alpha-D-ribosyltransferase (EC 2.4.2.1, 2.4.2.15), encoded by RSP_2207 and RSP_6047. KEGG R01863.
- H2O + NAD + HYXN <=> NADH + H+ + XAN in the cytosol. hypoxanthine:NAD+ oxidoreductase (EC 1.17.1.4), encoded by RSP_3205 or RSP_3555 or RSP_3554 or RSP_3554. KEGG R01768.
- H2O + NAD + XAN => NADH + H+ + Urate in the cytosol. xanthine:NAD+ oxidoreductase (EC 1.1.1.204, 1.17.1.4), encoded by RSP_3205 or (RSP_3555 and RSP_3554). KEGG R02103.
- H2O + Xanthosine <=> D-Ribose + XAN in the cytosol. Xanthosine ribohydrolase (EC 3.2.2.1, 3.2.2.8), encoded by RSP_2914. KEGG R02143.
- H2O + Adenosine <=> D-Ribose + Adenine in the cytosol. Adenosine ribohydrolase (EC 3.2.2.1, 3.2.2.7, 3.2.2.8), encoded by RSP_2914. KEGG R01245.
- H2O + Inosine <=> D-Ribose + HYXN in the cytosol. Inosine ribohydrolase (EC 3.2.2.1, 3.2.2.2, 3.2.2.8), encoded by RSP_2914. KEGG R01770.
- H2O + Guanosine <=> D-Ribose + Guanine in the cytosol. Guanosine ribohydrolase (EC 3.2.2.1, 3.2.2.8), encoded by RSP_2914. KEGG R01677.
- Phosphate + Guanosine <=> Guanine + Ribose 1-phosphate in the cytosol. guanosine:phosphate alpha-D-ribosyltransferase (EC 2.4.2.1, 2.4.2.15), encoded by RSP_2207 and RSP_6047. KEGG R02147.
- PRPP + Guanine => PPi + H+ + GMP in the cytosol. GMP:diphosphate 5-phospho-alpha-D-ribosyltransferase (EC 2.4.2.22, 2.4.2.7, 2.4.2.8), encoded by RSP_2786 or RSP_2342. KEGG R01229.
- H2O + GMP => Phosphate + Guanosine in the cytosol. Guanosine 5'-monophosphate phosphohydrolase (EC 3.1.3.5), encoded by RSP_0955. KEGG R01227.
- ATP + H+ + GMP <=> ADP + GDP in the cytosol. ATP:GMP phosphotransferase (EC 2.7.4.8), encoded by RSP_2919. KEGG R00332.
- Phosphate + Deoxyguanosine <=> Guanine + deoxyribose-1-phosphate in the cytosol. Deoxyguanosine:orthophosphate ribosyltransferase (EC 2.4.2.1, 2.4.2.4), encoded by RSP_2207 and RSP_6047. KEGG R01969.
- H2O + H+ + Guanine => NH3 + XAN in the cytosol. Guanine aminohydrolase (EC 3.5.4.3), encoded by RSP_1896. KEGG R01676.
- PRPP + XAN => PPi + H+ + XMP in the cytosol. XMP:pyrophosphate phosphoribosyltransferase (EC 2.4.2.22, 2.4.2.8), encoded by RSP_2786 or RSP_2342. KEGG R02142.
- H2O + XMP => Phosphate + Xanthosine in the cytosol. Xanthosine 5'-phosphate phosphohydrolase (EC 3.1.3.5), encoded by RSP_0955. KEGG R02719.
- Phosphate + Xanthosine <=> XAN + Ribose 1-phosphate in the cytosol. Xanthosine:orthophosphate ribosyltransferase (EC 2.4.2.-, 2.4.2.1), encoded by RSP_2207 and RSP_6047. KEGG R02297.
- Phosphate + Adenosine <=> Adenine + Ribose 1-phosphate in the cytosol. Adenosine:phosphate alpha-D-ribosyltransferase (EC 2.4.2.1), encoded by RSP_2207 and RSP_6047. KEGG R01561.
- PRPP + Adenine => PPi + AMP + H+ in the cytosol. AMP:diphosphate phospho-D-ribosyltransferase (EC 2.4.2.7, 2.4.2.8), encoded by RSP_1836. KEGG R00190.
- Phosphate + Deoxyadenosine <=> Adenine + deoxyribose-1-phosphate in the cytosol. Deoxyadenosine:orthophosphate ribosyltransferase (EC 2.4.2.1), encoded by RSP_2207 and RSP_6047. KEGG R02557.
- Phosphate + Deoxyinosine <=> HYXN + deoxyribose-1-phosphate in the cytosol. Deoxyinosine:orthophosphate ribosyltransferase (EC 2.4.2.1, 2.4.2.4), encoded by RSP_2207 and RSP_6047. KEGG R02748.
- H2O + NAD + IMP <=> NADH + H+ + XMP in the cytosol. IMP:NAD+ oxidoreductase (EC 1.1.1.205), encoded by RSP_2868 and RSP_2961. KEGG R01130.
- ATP + NH3 + XMP => PPi + AMP + 3 H+ + GMP in the cytosol. Xanthosine-5'-phosphate:ammonia ligase (AMP-forming) (EC 6.3.4.1, 6.3.5.2), no gene assigned. KEGG R01230.
- H+ + 5'-Phosphoribosyl-4-carboxy-5-aminoimidazole => CO2 + AIR in the cytosol. 1-(5-Phospho-D-ribosyl)-5-amino-4-imidazolecarboxylate carboxy-lyase (EC 4.1.1.21), encoded by (RSP_1570 and RSP_1571) or RSP_1570 or RSP_1571. KEGG R04209.
- H2O + dGMP => Phosphate + Deoxyguanosine in the cytosol. 2'-Deoxyguanosine 5'-monophosphate phosphohydrolase (EC 3.1.3.5), encoded by RSP_0955. KEGG R01968.
- 5-Hydroxy-2-oxo-4-ureido-2,5-dihydro-1H-imidazole-5-carboxylate => CO2 + (R)-Allantoin in the cytosol. rxn04457, no gene assigned. KEGG R06605.
- H2O + L-Glutamine + PRPP => PPi + L-Glutamate + H+ + 5-Phosphoribosylamine in the cytosol. 5-phosphoribosylamine:diphosphate phospho-alpha-D-ribosyltransferase (glutamate-amidating) (EC 2.4.2.14), encoded by RSP_2454. KEGG R01072.
- ATP + Glycine + 5-Phosphoribosylamine => ADP + Phosphate + H+ + GAR in the cytosol. 5-Phospho-D-ribosylamine:glycine ligase (ADP-forming) (EC 6.3.4.13), encoded by RSP_1847. KEGG R04144.
- ATP + GDP <=> ADP + GTP in the cytosol. ATP:GDP phosphotransferase (EC 2.7.4.6), encoded by RSP_2894. KEGG R00330.
- H2O + AMP => Phosphate + Adenosine in the cytosol. Adenosine 5'-monophosphate phosphohydrolase (EC 3.1.3.5), encoded by RSP_0955. KEGG R00183.
- H2O + H+ + Adenosine => NH3 + Inosine in the cytosol. Adenosine aminohydrolase (EC 3.5.4.4), encoded by RSP_1597. KEGG R01560.
- ATP + H+ + dGMP <=> ADP + dGDP in the cytosol. ATP:(d)GMP phosphotransferase (EC 2.7.4.12, 2.7.4.8), encoded by RSP_2919. KEGG R02090.
- ATP + dGDP <=> ADP + dGTP in the cytosol. ATP:dGDP phosphotransferase (EC 2.7.4.6), encoded by RSP_2894. KEGG R01857.
- ATP + L-Aspartate + 5'-Phosphoribosyl-4-carboxy-5-aminoimidazole => ADP + Phosphate + H+ + SAICAR in the cytosol. 1-(5-Phosphoribosyl)-5-amino-4-carboxyimidazole:L-aspartate ligase (ADP-forming) (EC 6.3.2.6), encoded by RSP_2258 and RSP_2126. KEGG R04591.
- ATP + IDP <=> ADP + ITP in the cytosol. ATP:IDP phosphotransferase (EC 2.7.4.6), encoded by RSP_2894. KEGG R00722.
- H2O + ADPribose => AMP + 2 H+ + ribose-5-phosphate in the cytosol. ADPribose ribophosphohydrolase (EC 3.6.1.-, 3.6.1.13, 3.6.1.21), encoded by RSP_2146. KEGG R01054_C00117xC03736.
- ATP + Sulfate <=> PPi + APS in the cytosol. ATP:sulfate adenylyltransferase (EC 2.7.7.4), encoded by RSP_1575. KEGG R00529.
- ATP + APS <=> ADP + 3-phosphoadenylylsulfate + H+ in the cytosol. ATP:adenylylsulfate 3'-phosphotransferase (EC 2.7.1.25), encoded by RSP_1575. KEGG R00509.
- ATP + GTP <=> AMP + 2 H+ + Guanosine 5'-triphosphate,3'-diphosphate in the cytosol. ATP:GTP 3'-diphosphotransferase (EC 2.7.6.5), encoded by RSP_1670. KEGG R00429.
- ATP => PPi + H+ + cAMP in the cytosol. ATP diphosphate-lyase (cyclizing; 3',5'-cyclic-AMP-forming) (EC 4.6.1.1), encoded by RSP_0409 or RSP_0409. KEGG R00089.
- H2O + 2 H+ + Urea => CO2 + 2 NH3 in the cytosol. Urea amidohydrolase (EC 3.5.1.5), encoded by (RSP_0308 and RSP_6111 and RSP_0309) or (RSP_0310 and RSP_0303 and RSP_0304 and RSP_0302). KEGG R00131.
- ATP + H+ + dAMP <=> ADP + dADP in the cytosol. ATP:dAMP phosphotransferase (EC 2.7.4.11, 2.7.4.3), encoded by RSP_1736 and RSP_0578. KEGG R01547.
- ATP + dADP <=> ADP + dATP in the cytosol. ATP:dADP phosphotransferase (EC 2.7.4.6), encoded by RSP_2894. KEGG R01137.
- H2O + 2',3'-Cyclic AMP => H+ + 3'-AMP in the cytosol. 2',3'-Cyclic AMP 3'-nucleotidohydrolase (EC 3.1.4.16), encoded by RSP_0709. KEGG R03537.
- H2O + 2',3'-Cyclic GMP => H+ + Gp in the cytosol. 2',3'-Cyclic GMP 3'-nucleotidohydrolase (EC 3.1.4.16), encoded by RSP_0709. KEGG R05135.
- H2O + dAMP => Phosphate + Deoxyadenosine in the cytosol. 2'-Deoxyadenosine 5'-monophosphate phosphohydrolase (EC 3.1.3.5), encoded by RSP_0955. KEGG R02088.
- H2O + H+ + Deoxyadenosine => NH3 + Deoxyinosine in the cytosol. Deoxyadenosine aminohydrolase (EC 3.5.4.4), encoded by RSP_1597. KEGG R02556.
- ATP + trdrd => H2O + dATP + trdox in the cytosol. 2'-Deoxyadenosine 5'-triphosphate:oxydized-thioredoxin 2'-oxidoreductase (EC 1.17.4.2), no gene assigned. KEGG R02014.
- GTP + trdrd => H2O + dGTP + trdox in the cytosol. 2'-Deoxyguanosine 5'-triphosphate:oxydized-thioredoxin 2'-oxidoreductase (EC 1.17.4.2), no gene assigned. KEGG R02020.

Subsystem: Purine metabolism